ABC transporters - Sphingomonas sp. So64.6b
KEGG pathway spso02010
Organism: Sphingomonas sp. So64.6b (Prokaryotes > Bacteria > Alphaproteobacteria > Sphingomonas)
Genes are placed on KEGG's reference pathway by orthology. The organism may not use every step.
Only part of this genome's gene assignments is listed here.
Class: Environmental Information Processing > Membrane transport

Interactions and regulation (reference wiring, genes placed by orthology)
Key: -> activation, -| inhibition, => induced expression, =| repressed expression, --- binding, -+- dissociation, ..> indirect effect, -/- lost interaction, ... state change.
Orthophosphate is linked to the complex of G4G27_11970 [pstB] + pstC (relation type not given)
Molybdate is linked to modA (relation type not given)
Lipopolysaccharide is linked to the complex of lptB + lptG (relation type not given)
Ciprofloxacin/Norfloxacin/Moxifloxacin is linked to the complex of G4G27_00140 [fluoroquinolone transport system ATP-binding protein] + G4G27_00145 [fluoroquinolone transport system permease protein] + G4G27_00150 [fluoroquinolone transport system permease protein] (relation type not given)
Heme is linked to ccmA (relation type not given)

Genes
modA (G4G27_02860): molybdate transport system substrate-binding protein [K02020]
G4G27_11970: phosphate ABC transporter ATP-binding protein [K02036; EC 7.3.2.1]
pstC (G4G27_11960): phosphate transport system permease protein [K02037]
ccmA (G4G27_19830): heme exporter protein A [K02193; EC 7.6.2.5]
lptB (G4G27_20140): lipopolysaccharide export system ATP-binding protein [K06861; EC 7.5.2.5]
ftsE (G4G27_18635): cell division transport system ATP-binding protein [K09812]
lptG (G4G27_03345): lipopolysaccharide export system permease protein [K11720]
G4G27_00150: fluoroquinolone transport system permease protein [K16905]
G4G27_00145: fluoroquinolone transport system permease protein [K16906]
G4G27_00140: fluoroquinolone transport system ATP-binding protein [K16907; EC 7.6.2.-]
